Pathway: Arginine biosynthesis - Burkholderia sp. CCGE1001
KEGG pathway bug00220
Organism: Burkholderia sp. CCGE1001 (Prokaryotes > Bacteria > Betaproteobacteria > Burkholderia)
Derived from the reference map by orthology, which does not show that the pathway is active here.
Class: Metabolism > Amino acid metabolism

Ornithine biosynthesis, glutamate => ornithine (module M00028, complete in this genome):
Step 1: L-Glutamate => N-Acetyl-L-glutamate. Acetyl-CoA + L-Glutamate <=> CoA + N-Acetyl-L-glutamate (R00259, EC 2.3.1.1). Catalysed by amino-acid N-acetyltransferase: BC1001_0838; glutamate N-acetyltransferase / amino-acid N-acetyltransferase: BC1001_3099; amino-acid N-acetyltransferase: BC1001_2328.
Step 2: N-Acetyl-L-glutamate => N-Acetyl-L-glutamate 5-phosphate. ATP + N-Acetyl-L-glutamate <=> ADP + N-Acetyl-L-glutamate 5-phosphate (R02649, EC 2.7.2.8). Catalysed by acetylglutamate kinase: BC1001_0079.
Step 3: N-Acetyl-L-glutamate 5-phosphate => N-Acetyl-L-glutamate 5-semialdehyde. N-Acetyl-L-glutamate 5-semialdehyde + Orthophosphate + NADP+ <=> N-Acetyl-L-glutamate 5-phosphate + NADPH + H+ (R03443, EC 1.2.1.38). Catalysed by N-acetyl-gamma-glutamyl-phosphate reductase: BC1001_3316, BC1001_4472.
Step 4: N-Acetyl-L-glutamate 5-semialdehyde => N-Acetylornithine. N-Acetylornithine + 2-Oxoglutarate <=> N-Acetyl-L-glutamate 5-semialdehyde + L-Glutamate (R02283, EC 2.6.1.11). Catalysed by acetylornithine/N-succinyldiaminopimelate aminotransferase: BC1001_2785.
Step 5: N-Acetylornithine => L-Ornithine. N-Acetylornithine + H2O <=> Acetate + L-Ornithine (R00669, EC 3.5.1.16). Catalysed by acetylornithine deacetylase: BC1001_1721, BC1001_3793. Alternatively: N-Acetylornithine + L-Glutamate <=> L-Ornithine + N-Acetyl-L-glutamate (R02282, EC 2.3.1.35). Catalysed by glutamate N-acetyltransferase / amino-acid N-acetyltransferase: BC1001_3099.

Arginine biosynthesis, ornithine => arginine (module M00844, complete in this genome):
Step 1: Carbamoyl phosphate + L-Ornithine => L-Citrulline. Carbamoyl phosphate + L-Ornithine <=> Orthophosphate + L-Citrulline (R01398, EC 2.1.3.3). Catalysed by ornithine carbamoyltransferase: BC1001_2854.
Step 2: L-Citrulline + L-Aspartate => N-(L-Arginino)succinate. ATP + L-Citrulline + L-Aspartate <=> AMP + Diphosphate + N-(L-Arginino)succinate (R01954, EC 6.3.4.5). Catalysed by argininosuccinate synthase: BC1001_2855.
Step 3: N-(L-Arginino)succinate => L-Arginine + Fumarate. N-(L-Arginino)succinate <=> Fumarate + L-Arginine (R01086, EC 4.3.2.1). Catalysed by argininosuccinate lyase: BC1001_0814.

Ornithine-ammonia cycle (module M00978, partly present):
Step 1: Ammonia => L-Glutamine. ATP + L-Glutamate + Ammonia <=> ADP + Orthophosphate + L-Glutamine (R00253, EC 6.3.1.2). Catalysed by glutamine synthetase: BC1001_1611, BC1001_2320, BC1001_4038, ipuC (BC1001_PA6451).
Step 2: L-Glutamine => Carbamoyl phosphate. 2 ATP + L-Glutamine + HCO3- + H2O <=> 2 ADP + Orthophosphate + L-Glutamate + Carbamoyl phosphate (R00575, EC 6.3.5.5). Catalysed by carbamoyl-phosphate synthase large subunit: BC1001_2506; carbamoyl-phosphate synthase small subunit: BC1001_2507.
Step 3: Carbamoyl phosphate => L-Citrulline. Reaction R01398 (BC1001_2854), as in step 1 of module M00844.
Step 4: L-Citrulline => N-(L-Arginino)succinate. Reaction R01954 (BC1001_2855), as in step 2 of module M00844.
Step 5: N-(L-Arginino)succinate => L-Arginine. Reaction R01086 (BC1001_0814), as in step 3 of module M00844.
Step 6: L-Arginine => CO2 + Ammonia. Reaction R13308. No gene is listed for this step.

Further reactions:
  N-Acetyl-L-citrulline => L-Citrulline. N-Acetyl-L-citrulline + H2O <=> Acetate + L-Citrulline (R09107, EC 3.5.1.16). Catalysed by acetylornithine deacetylase: BC1001_1721, BC1001_3793.
  L-Glutamate <=> Ammonia. L-Glutamate + NAD+ + H2O <=> 2-Oxoglutarate + Ammonia + NADH + H+ (R00243, EC 1.4.1.2, 1.4.1.3). Catalysed by glutamate dehydrogenase (NAD(P)+): BC1001_3007; glutamate dehydrogenase: BC1001_4147.
  L-Glutamate <=> Ammonia. L-Glutamate + NADP+ + H2O <=> 2-Oxoglutarate + Ammonia + NADPH + H+ (R00248, EC 1.4.1.3). Catalysed by glutamate dehydrogenase (NAD(P)+): BC1001_3007.
  L-Glutamine => Ammonia. L-Glutamine + H2O <=> L-Glutamate + Ammonia (R00256, EC 3.5.1.2, 6.3.5.5). Catalysed by glutaminase: BC1001_3775; carbamoyl-phosphate synthase large subunit: BC1001_2506; carbamoyl-phosphate synthase small subunit: BC1001_2507.
  Urea <=> Urea-1-carboxylate. ATP + Urea + HCO3- <=> ADP + Orthophosphate + Urea-1-carboxylate (R00774, EC 6.3.4.6). Catalysed by urea/guanidine carboxylase: BC1001_4524.
  Urea-1-carboxylate => CO2. Urea-1-carboxylate + H2O <=> 2 CO2 + 2 Ammonia (R00005, EC 3.5.1.54). Catalysed by allophanate hydrolase: BC1001_4525.
  Urea => Ammonia + HCO3-. Urea + 2 H2O <=> HCO3- + 2 Ammonia (R13420, EC 3.5.1.5). Catalysed by urease subunit alpha: BC1001_0699; urease subunit beta: BC1001_0700; urease subunit gamma: BC1001_0701.
  2-Oxoglutarate => L-Glutamate. L-Alanine + 2-Oxoglutarate <=> Pyruvate + L-Glutamate (R00258, EC 2.6.1.2). Catalysed by alanine-synthesizing transaminase: BC1001_1832.

Modules complete in this genome:
  Ornithine biosynthesis, glutamate => ornithine (M00028)
  Arginine biosynthesis, ornithine => arginine (M00844)
